One subsystem of Results_151006_Aerobic_0.25_iMM904_NADcorrected_1127_FTHFLm_g_m_n_c (tlawrence3/Tasmanian-Devil), a genome-scale metabolic model of Saccharomyces cerevisiae S288C: 9 reactions and 9 genes.
The model file names no subsystems; reactions are grouped by the subsystem or pathway that their identifiers have in BiGG, VMH, KEGG or MetaCyc, so a group may be only a fragment of its pathway.

1. Adenosylhomocysteinase, EC 3.3.1.1
   S Adenosyl L homocysteine -> Adenosine + L_Homocysteine  (cytosol)
   Genes: SAH1 [YER043C]

2. Cystathionine beta synthase, EC 4.2.1.22
   L_Homocysteine + L_Serine -> L_Cystathionine  (cytosol)
   Genes: CYS4 [YGR155W]

3. Cystathionine g lyase, EC 4.4.1.1
   L_Cystathionine -> 2_Oxobutanoate + L_Cysteine  (cytosol)
   Genes: CYS3 [YAL012W]

4. Metb1 (rev), EC 2.5.1.48
   O Acetyl L homoserine + L_Cysteine -> Acetate + L_Cystathionine  (cytosol)
   Genes: STR2 [YJR130C]

5. O-succinylhomoserine lyase (L-cysteine), EC 2.5.1.48
   L_Cysteine + O Succinyl L homoserine -> L_Cystathionine + Succinate  (cytosol)

6. Methionine synthase, EC 2.1.1.13
   5_Methyltetrahydrofolate + L_Homocysteine -> L_Methionine + 5 6 7 8 Tetrahydrofolate  (cytosol)
   Genes: MET6 [YER091C]

7. Methionine adenosyltransferase, EC 2.5.1.6
   AMP + L_Methionine -> S Adenosyl L methionine  (cytosol)
   Genes: SAM2 [YDR502C] or SAM1 [YLR180W]

8. Homoserine O trans acetylase, EC 2.3.1.31
   Acetyl_CoA + L_Homoserine <-> O Acetyl L homoserine + Coenzyme_A  (cytosol)
   Genes: MET2 [YNL277W]

9. O acetylhomoserine  thiol  lyase, EC 2.5.1.49
   O Acetyl L homoserine -> Acetate + L_Homocysteine  (cytosol)
   Genes: MET17 [YLR303W]

Subsystem: Methionine Metabolism